Desulfitobacterium_0 (cgj-tang/MAMBO_MCMC_run): Glycerophospholipid metabolism
Organism: an organism or community that the file does not name
6 reactions and 8 genes.
The model file names no subsystems; reactions are grouped by the subsystem or pathway that their identifiers have in BiGG, VMH, KEGG or MetaCyc, so a group may be only a fragment of its pathway.

1. ethanolamine ammonia lyase acetaldehyde forming (rxn00539_c0), EC 4.3.1.7
   Aminoethanol -> NH3 + Acetaldehyde  (cytosol_0)
   Genes: (fig|138119__SBML_DOT)SBML_DOT__peg.5539) or (fig|138119__SBML_DOT)SBML_DOT__peg.5538) or ((fig|138119__SBML_DOT)SBML_DOT__peg.4396) or (fig|138119__SBML_DOT)SBML_DOT__peg.5609))

2. sn-Glycerol-3-phosphate:NADP+ 2-oxidoreductase (rxn00612_c0), EC 1.1.1.94
   NADP + Glycerol-3-phosphate <-> NADPH + H+ + Glycerone-phosphate  (cytosol_0)
   Genes: (fig|138119__SBML_DOT)SBML_DOT__peg.2536) or (fig|138119__SBML_DOT)SBML_DOT__peg.2536)

3. sn-Glycerol-3-phosphate:NAD+ 2-oxidoreductase (rxn00611_c0), EC 1.1.1.8, 1.1.1.94
   NAD + Glycerol-3-phosphate <-> NADH + H+ + Glycerone-phosphate  (cytosol_0)
   Genes: (fig|138119__SBML_DOT)SBML_DOT__peg.2536) or (fig|138119__SBML_DOT)SBML_DOT__peg.2536)

4. Acyl-CoA:glycerone-phosphate O-acyltransferase (rxn05919_c0), EC 2.3.1.42
   Glycerone-phosphate + Acyl-CoA <-> CoA + Acylglycerone phosphate  (cytosol_0)
   Genes: fig|138119__SBML_DOT)SBML_DOT__peg.5240

5. CTP:ethanolamine-phosphate cytidylyltransferase (rxn01479_c0), EC 2.7.7.14
   CTP + Phosphoethanolamine <-> PPi + CDPethanolamine  (cytosol_0)
   Genes: fig|138119__SBML_DOT)SBML_DOT__peg.3536

6. CTP:sn-glycerol-3-phosphate cytidylyltransferase (rxn00621_c0), EC 2.7.7.39
   CTP + Glycerol-3-phosphate -> PPi + CDPglycerol  (cytosol_0)
   Genes: unknown gene

Genes: fig|138119__SBML_DOT, SBML_DOT__peg.5539, SBML_DOT__peg.5538, SBML_DOT__peg.4396, SBML_DOT__peg.5609, SBML_DOT__peg.2536, SBML_DOT__peg.3536, SBML_DOT__peg.5240